Organism: Saccharomyces cerevisiae S288C
Source: YMDB

Reactions of these enzymes among the pathway's metabolites:
1. PA(15:0/16:1(9Z)) + Hydrogen Ion + Cytidine triphosphate => Pyrophosphate + CDP-DG(15:0/16:1(9Z)); enzyme: Phosphatidate cytidylyltransferase (CDS1), Phosphatidate cytidylyltransferase, mitochondrial (TAM41)
2. CDP-DG(15:0/16:1(9Z)) + Glycerol 3-phosphate => PGP(15:0/16:1(9Z)) + Hydrogen Ion + Cytidine monophosphate; enzyme: CDP-diacylglycerol--glycerol-3-phosphate 3-phosphatidyltransferase (PGS1)
3. PGP(15:0/16:1(9Z)) + Water => Phosphate + PG(15:0/16:1(9Z)); enzyme: Phosphatidylglycerophosphatase GEP4, mitochondrial (GEP4)
4. PG(15:0/16:1(9Z)) + CDP-DG(18:1(11Z)/23:1(9Z)) => Cytidine monophosphate + Hydrogen Ion + CL(15:0/16:1(9Z)/18:1(11Z)/23:1(9Z)); enzyme: Cardiolipin synthase (CRD1)
5. CL(15:0/16:1(9Z)/18:1(11Z)/23:1(9Z)) => 1-MLCL(0:0/16:0/16:0/16:0); enzyme: Cld1p (N1P9W4)
6. 2-MLCL(16:0/16:0/16:0/0:0) => CL(15:0/16:1(9Z)/18:1(11Z)/23:1(9Z)); enzyme: Taz1p (N1NWI7)

Proteins:
Probable 1-acyl-sn-glycerol-3-phosphate acyltransferase (SLC1, YDL052C, P33333); Glycerol-3-phosphate O-acyltransferase 1 (GPT1, YBL011W, P32784); Glycerol-3-phosphate O-acyltransferase 2 (GPT2, YKR067W, P36148); Lysophospholipid acyltransferase (ALE1, YOR175C, Q08548); CDP-diacylglycerol--glycerol-3-phosphate 3-phosphatidyltransferase (PGS1, YCL004W, P25578); Phosphatidate cytidylyltransferase (CDS1, YBR029C, P38221); Cardiolipin synthase (CRD1, YDL142C, Q07560); Lipase 5 (TGL5, YOR081C, Q12043); Lipase 4 (TGL4, YKR089C, P36165); Phosphatidylglycerophosphatase GEP4, mitochondrial (GEP4, YHR100C, P38812); Taz1p (N1NWI7); Cld1p (N1P9W4); Mitochondrial distribution and morphology protein 35 (MDM35, YKL053C-A, O60200); Mitochondrial distribution and morphology protein 10 (MDM10, YAL010C, P18409); Maintenance of mitochondrial morphology protein 1 (MMM1, YLL006W, P41800); Mitochondrial distribution and morphology protein 34 (MDM34, YGL219C, P53083); Phosphatidate cytidylyltransferase, mitochondrial (TAM41, YGR046W, P53230); Protein UPS1, mitochondrial (UPS1, YLR193C, Q05776); Lysophosphatidic acid:oleoyl-CoA acyltransferase 1 (LOA1, YPR139C, Q06508); Mitochondrial distribution and morphology protein 12 (MDM12, YOL009C, Q92328)

Metabolites:
Coenzyme A; Glycerol 3-phosphate; Pyrophosphate; LPA(16:0/0:0); Cytidine triphosphate; Palmityl-CoA; Dihydroxyacetone phosphate; Cytidine monophosphate; NADPH; NADP; hexadec-2-enoyl-CoA; palmitoyl-CoA; hydron; water; phosphate; PA(16:0/16:1(9Z)); CL(15:0/16:1(9Z)/18:1(11Z)/23:1(9Z)); 1-MLCL(0:0/16:0/16:0/16:0); 2-MLCL(16:0/16:0/16:0/0:0); CDP-DG(15:0/16:1(9Z)); CDP-DG(18:1(11Z)/23:1(9Z)); PA(15:0/16:1(9Z)); PGP(15:0/16:1(9Z)); PG(15:0/16:1(9Z)); Glycerone phosphate

Pathway: Cardiolipin Biosynthesis CL(15:0/16:1(9Z)/18:1(11Z)/23:1(9Z)) (PW011792)